# Biosynthesis of cofactors - Streptomyces xanthophaeus (part 1 of 2)
KEGG pathway sxt01240
Organism: Streptomyces xanthophaeus (Prokaryotes > Bacteria > Actinomycetota > Streptomyces)
Genes are placed on KEGG's reference pathway by orthology. The organism may not use every step.
Class: Pathway map

## Heme biosynthesis, plants and bacteria, glutamate => heme (module M00121, complete in this genome)
1) L-Glutamate => L-Glutamyl-tRNA(Glu). tRNA(Glu) + L-Glutamate + ATP <=> L-Glutamyl-tRNA(Glu) + Diphosphate + AMP (R05578, EC 6.1.1.17). Catalysed by glutamyl-tRNA synthetase: gltX (KPP03845_105287).
2) L-Glutamyl-tRNA(Glu) => (S)-4-Amino-5-oxopentanoate. L-Glutamyl-tRNA(Glu) + NADPH + H+ <=> (S)-4-Amino-5-oxopentanoate + tRNA(Glu) + NADP+ (R04109, EC 1.2.1.70). Catalysed by glutamyl-tRNA reductase: hemA (KPP03845_103443).
3) (S)-4-Amino-5-oxopentanoate => 5-Aminolevulinate. 5-Aminolevulinate <=> (S)-4-Amino-5-oxopentanoate (R02272, EC 5.4.3.8). Catalysed by glutamate-1-semialdehyde 2,1-aminomutase: hemL (KPP03845_104349).
4) 5-Aminolevulinate => Porphobilinogen. 2 5-Aminolevulinate <=> Porphobilinogen + 2 H2O (R00036, EC 4.2.1.24). Catalysed by porphobilinogen synthase: hemB (KPP03845_103440).
5) Porphobilinogen => Hydroxymethylbilane. 4 Porphobilinogen + H2O <=> Hydroxymethylbilane + 4 Ammonia (R00084, EC 2.5.1.61). Catalysed by hydroxymethylbilane synthase: hemC_1 (KPP03845_103442), hemC_2 (KPP03845_107271).
6) Hydroxymethylbilane => Uroporphyrinogen III. Hydroxymethylbilane <=> Uroporphyrinogen III + H2O (R03165, EC 4.2.1.75). Catalysed by uroporphyrinogen-III synthase: KPP03845_103081; uroporphyrinogen III methyltransferase / synthase: nasF (KPP03845_103441).
7) Uroporphyrinogen III => Coproporphyrinogen III. Uroporphyrinogen III <=> Coproporphyrinogen III + 4 CO2 (R03197, EC 4.1.1.37). Catalysed by uroporphyrinogen decarboxylase: hemE (KPP03845_105690).
8) Coproporphyrinogen III => Protoporphyrinogen IX. Coproporphyrinogen III + 2 S-Adenosyl-L-methionine <=> Protoporphyrinogen IX + 2 CO2 + 2 L-Methionine + 2 5'-Deoxyadenosine (R06895, EC 1.3.98.3). Catalysed by oxygen-independent coproporphyrinogen III oxidase: hemN_2 (KPP03845_106511).
9) Protoporphyrinogen IX => Protoporphyrin. Protoporphyrinogen IX + 3 Oxygen <=> Protoporphyrin + 3 Hydrogen peroxide (R03222, EC 1.3.3.4). Catalysed by protoporphyrinogen/coproporphyrinogen III oxidase: hemY_1 (KPP03845_104943), hemY_2 (KPP03845_105694). Alternatively: Protoporphyrinogen IX + 3 Quinone <=> Protoporphyrin + 3 Hydroquinone (R09489, EC 1.3.5.3). Catalysed by menaquinone-dependent protoporphyrinogen oxidase: KPP03845_101103.
10) Protoporphyrin => Heme. Protoporphyrin + Fe2+ <=> Heme + 2 H+ (R00310, EC 4.98.1.1). Catalysed by protoporphyrin/coproporphyrin ferrochelatase: hemH (KPP03845_105584).

## Cobalamin biosynthesis, cobyrinate a,c-diamide => cobalamin (module M00122, complete in this genome)
1) Cob(II)yrinate a,c diamide => Adenosyl cobyrinate a,c diamide. 2 ATP + 2 Cob(II)yrinate a,c diamide + [Reduced NADPH---hemoprotein reductase] <=> 2 Triphosphate + 2 Adenosyl cobyrinate a,c diamide + [Oxidized NADPH---hemoprotein reductase] (R12184, EC 2.5.1.17). Catalysed by cob(I)alamin adenosyltransferase: KPP03845_105117; cob(I)alamin adenosyltransferase: cobO (KPP03845_102099).
2) Adenosyl cobyrinate a,c diamide => Adenosyl cobyrinate hexaamide. Adenosyl cobyrinate a,c diamide + 4 L-Glutamine + 4 ATP + 4 H2O <=> Adenosyl cobyrinate hexaamide + 4 L-Glutamate + 4 Orthophosphate + 4 ADP (R05225, EC 6.3.5.10). Catalysed by adenosylcobyric acid synthase: cobQ_2 (KPP03845_102097).
3) Adenosyl cobyrinate hexaamide => Adenosyl cobinamide. ATP + Adenosyl cobyrinate hexaamide + (R)-1-Aminopropan-2-ol <=> ADP + Orthophosphate + Adenosyl cobinamide (R07302, EC 6.3.1.10). Catalysed by adenosylcobinamide-phosphate synthase: cobD (KPP03845_102096).
4) Adenosyl cobinamide => Adenosyl cobinamide phosphate. Adenosyl cobinamide + ATP <=> Adenosyl cobinamide phosphate + ADP (R05221, EC 2.7.1.156). Catalysed by adenosylcobinamide kinase / adenosylcobinamide-phosphate guanylyltransferase: cobU (KPP03845_102415). Alternatively: Adenosyl cobinamide + GTP <=> Adenosyl cobinamide phosphate + GDP (R06558, EC 2.7.1.156). Catalysed by adenosylcobinamide kinase / adenosylcobinamide-phosphate guanylyltransferase: cobU.
Alternative to steps 3-4: Adenosyl cobyrinate hexaamide => Adenosyl cobinamide phosphate. Adenosyl cobyrinate hexaamide + D-1-Aminopropan-2-ol O-phosphate + ATP <=> Adenosyl cobinamide phosphate + ADP + Orthophosphate (R06529, EC 6.3.1.10). Catalysed by adenosylcobinamide-phosphate synthase: cobD.
5) Adenosyl cobinamide phosphate => Adenosine-GDP-cobinamide. Adenosyl cobinamide phosphate + GTP <=> Adenosine-GDP-cobinamide + Diphosphate (R05222, EC 2.7.7.62). Catalysed by adenosylcobinamide kinase / adenosylcobinamide-phosphate guanylyltransferase: cobU.
6) New starting compound: Dimethylbenzimidazole => N1-(5-Phospho-alpha-D-ribosyl)-5,6-dimethylbenzimidazole. Nicotinate D-ribonucleotide + Dimethylbenzimidazole <=> Nicotinate + N1-(5-Phospho-alpha-D-ribosyl)-5,6-dimethylbenzimidazole + H+ (R04148, EC 2.4.2.21). Catalysed by nicotinate-nucleotide--dimethylbenzimidazole phosphoribosyltransferase: cobT_1 (KPP03845_101797), cobT_2 (KPP03845_102416).
7) N1-(5-Phospho-alpha-D-ribosyl)-5,6-dimethylbenzimidazole => alpha-Ribazole. N1-(5-Phospho-alpha-D-ribosyl)-5,6-dimethylbenzimidazole + H2O <=> alpha-Ribazole + Orthophosphate (R04594, EC 3.1.3.73). Catalysed by ribonuclease H / adenosylcobalamin/alpha-ribazole phosphatase: KPP03845_102521.
8) Adenosine-GDP-cobinamide + alpha-Ribazole => Cobamide coenzyme. Cobamide coenzyme + GMP <=> Adenosine-GDP-cobinamide + alpha-Ribazole (R05223, EC 2.7.8.26). Catalysed by adenosylcobinamide-GDP ribazoletransferase: cobV (KPP03845_102408).

## Heme biosynthesis, bacteria, glutamyl-tRNA => coproporphyrin III => heme (module M00926, complete in this genome)
1) L-Glutamyl-tRNA(Glu) => (S)-4-Amino-5-oxopentanoate. Reaction R04109 (hemA), as in step 2 of module M00121.
2) (S)-4-Amino-5-oxopentanoate => 5-Aminolevulinate. Reaction R02272 (hemL), as in step 3 of module M00121.
3) 5-Aminolevulinate => Porphobilinogen. Reaction R00036 (hemB), as in step 4 of module M00121.
4) Porphobilinogen => Hydroxymethylbilane. Reaction R00084 (hemC_1, hemC_2), as in step 5 of module M00121.
5) Hydroxymethylbilane => Uroporphyrinogen III. Reaction R03165 (KPP03845_103081, nasF), as in step 6 of module M00121.
6) Uroporphyrinogen III => Coproporphyrinogen III. Reaction R03197 (hemE), as in step 7 of module M00121.
7) Coproporphyrinogen III => Coproporphyrin III. Coproporphyrinogen III + 3 Oxygen <=> Coproporphyrin III + 3 Hydrogen peroxide (R04178, EC 1.3.3.15). Catalysed by protoporphyrinogen/coproporphyrinogen III oxidase: hemY_1, hemY_2.
8) Coproporphyrin III => Fe-coproporphyrin III. Fe-coproporphyrin III + 2 H+ <=> Coproporphyrin III + Fe2+ (R11329, EC 4.99.1.9). Catalysed by protoporphyrin/coproporphyrin ferrochelatase: hemH.
9) Fe-coproporphyrin III => Heme. Fe-coproporphyrin III + 2 Hydrogen peroxide <=> Heme + 2 CO2 + 4 H2O (R11522, EC 1.3.98.5). Catalysed by hydrogen peroxide-dependent heme synthase: KPP03845_105695.

## Siroheme biosynthesis, glutamyl-tRNA => siroheme (module M00846, complete in this genome)
1) L-Glutamyl-tRNA(Glu) => (S)-4-Amino-5-oxopentanoate. Reaction R04109 (hemA), as in step 2 of module M00121.
2) (S)-4-Amino-5-oxopentanoate => 5-Aminolevulinate. Reaction R02272 (hemL), as in step 3 of module M00121.
3) 5-Aminolevulinate => Porphobilinogen. Reaction R00036 (hemB), as in step 4 of module M00121.
4) Porphobilinogen => Hydroxymethylbilane. Reaction R00084 (hemC_1, hemC_2), as in step 5 of module M00121.
5) Hydroxymethylbilane => Uroporphyrinogen III. Reaction R03165 (KPP03845_103081, nasF), as in step 6 of module M00121.
6) Uroporphyrinogen III => Precorrin 2. 2 S-Adenosyl-L-methionine + Uroporphyrinogen III <=> 2 S-Adenosyl-L-homocysteine + Precorrin 2 (R03194, EC 2.1.1.107). Catalysed by uroporphyrin-III C-methyltransferase / precorrin-2 dehydrogenase / sirohydrochlorin ferrochelatase: cysG (KPP03845_101796); uroporphyrinogen III methyltransferase / synthase: nasF.
7) Precorrin 2 => Sirohydrochlorin. Precorrin 2 + NAD+ <=> Sirohydrochlorin + NADH + H+ (R03947, EC 1.3.1.76). Catalysed by uroporphyrin-III C-methyltransferase / precorrin-2 dehydrogenase / sirohydrochlorin ferrochelatase: cysG.
8) Sirohydrochlorin => Siroheme. Siroheme + 2 H+ <=> Fe2+ + Sirohydrochlorin (R02864, EC 4.99.1.4). Catalysed by uroporphyrin-III C-methyltransferase / precorrin-2 dehydrogenase / sirohydrochlorin ferrochelatase: cysG.

## NAD biosynthesis, aspartate => quinolinate => NAD (module M00115, complete in this genome)
1) L-Aspartate => Iminoaspartate. L-Aspartate + Oxygen <=> Iminoaspartate + Hydrogen peroxide (R00481, EC 1.4.3.16). Catalysed by L-aspartate oxidase: nadB (KPP03845_103496).
2) Iminoaspartate => Quinolinate. Quinolinate + 2 H2O + Orthophosphate <=> Iminoaspartate + Glycerone phosphate (R04292, EC 2.5.1.72). Catalysed by quinolinate synthase: nadA (KPP03845_102405).
3) Quinolinate => Nicotinate D-ribonucleotide. Nicotinate D-ribonucleotide + Diphosphate + CO2 <=> Quinolinate + 5-Phospho-alpha-D-ribose 1-diphosphate (R03348, EC 2.4.2.19). Catalysed by nicotinate-nucleotide pyrophosphorylase (carboxylating): nadC (KPP03845_103497).
4) Nicotinate D-ribonucleotide => Deamino-NAD+. ATP + Nicotinate D-ribonucleotide <=> Diphosphate + Deamino-NAD+ (R03005, EC 2.7.7.18). Catalysed by nicotinate-nucleotide adenylyltransferase: nadD (KPP03845_102747).
5) Deamino-NAD+ => NAD+. ATP + Deamino-NAD+ + Ammonia <=> AMP + Diphosphate + NAD+ (R00189, EC 6.3.1.5). Catalysed by NAD+ synthase: nadE_1 (KPP03845_100777). Alternatively: ATP + Deamino-NAD+ + L-Glutamine + H2O <=> AMP + Diphosphate + NAD+ + L-Glutamate (R00257, EC 6.3.5.1). Catalysed by NAD+ synthase (glutamine-hydrolysing): nadE_2 (KPP03845_102487).

## Menaquinone biosynthesis, futalosine pathway (module M00930, complete in this genome)
1) Chorismate => 3-[(1-Carboxyvinyl)oxy]benzoate. Chorismate <=> 3-[(1-Carboxyvinyl)oxy]benzoate + H2O (R10666, EC 4.2.1.151). Catalysed by chorismate dehydratase: mqnA (KPP03845_104389).
2) 3-[(1-Carboxyvinyl)oxy]benzoate => 6-Amino-6-deoxyfutalosine. S-Adenosyl-L-methionine + 3-[(1-Carboxyvinyl)oxy]benzoate + H2O <=> 6-Amino-6-deoxyfutalosine + L-Methionine + HCO3- (R10667, EC 2.5.1.120). Catalysed by aminodeoxyfutalosine synthase: mqnE_1 (KPP03845_104367), mqnE_2 (KPP03845_105701).
3) 6-Amino-6-deoxyfutalosine => Futalosine. 6-Amino-6-deoxyfutalosine + H2O <=> Futalosine + Ammonia (R10695, EC 3.5.4.40). Catalysed by aminodeoxyfutalosine deaminase: add2_2 (KPP03845_105381).
4) Futalosine => Dehypoxanthine futalosine. Futalosine + H2O <=> Dehypoxanthine futalosine + Hypoxanthine (R08587, EC 3.2.2.26). Catalysed by futalosine hydrolase: mqnB (KPP03845_104254).
5) Dehypoxanthine futalosine => Cyclic dehypoxanthine futalosine. Dehypoxanthine futalosine + S-Adenosyl-L-methionine <=> Cyclic dehypoxanthine futalosine + 5'-Deoxyadenosine + L-Methionine (R08588, EC 1.21.98.1). Catalysed by cyclic dehypoxanthinyl futalosine synthase: mqnC_1 (KPP03845_104391), mqnC_2 (KPP03845_105702).
6) Cyclic dehypoxanthine futalosine => 1,4-Dihydroxy-6-naphthoate. Cyclic dehypoxanthine futalosine <=> 1,4-Dihydroxy-6-naphthoate + Glycerone (R08589, EC 4.1.99.29). Catalysed by 5,8-dihydroxy-2-naphthoate synthase: mqnD (KPP03845_104253).

## Pyrimidine ribonucleotide biosynthesis, UMP => UDP/UTP,CDP/CTP (module M00052, complete in this genome)
1) UMP <=> UDP. ATP + UMP <=> ADP + UDP (R00158, EC 2.7.4.22). Catalysed by uridylate kinase: pyrH (KPP03845_105357).
2) UDP <=> UTP. ATP + UDP <=> ADP + UTP (R00156, EC 2.7.4.6). Catalysed by nucleoside-diphosphate kinase: ndkA (KPP03845_102775).
3) UTP => CTP. ATP + UTP + Ammonia <=> ADP + Orthophosphate + CTP (R00571, EC 6.3.4.2). Catalysed by CTP synthase: pyrG_1 (KPP03845_102012). Alternatively: ATP + UTP + L-Glutamine + H2O <=> ADP + Orthophosphate + CTP + L-Glutamate (R00573, EC 6.3.4.2). Catalysed by CTP synthase: pyrG_1.
4) CTP <=> CDP. ATP + CDP <=> ADP + CTP (R00570, EC 2.7.4.6). Catalysed by nucleoside-diphosphate kinase: ndkA.

## Pantothenate biosynthesis, valine/L-aspartate => pantothenate (module M00119, complete in this genome)
1) L-Valine <=> 3-Methyl-2-oxobutanoic acid. L-Valine + 2-Oxoglutarate <=> 3-Methyl-2-oxobutanoic acid + L-Glutamate (R01214, EC 2.6.1.42). Catalysed by branched-chain amino acid aminotransferase: dat_1 (KPP03845_101784), ilvE (KPP03845_105266).
2) 3-Methyl-2-oxobutanoic acid => 2-Dehydropantoate. 5,10-Methylenetetrahydrofolate + 3-Methyl-2-oxobutanoic acid + H2O <=> Tetrahydrofolate + 2-Dehydropantoate (R01226, EC 2.1.2.11). Catalysed by 3-methyl-2-oxobutanoate hydroxymethyltransferase: panB (KPP03845_102489).
3) 2-Dehydropantoate => (R)-Pantoate. (R)-Pantoate + NADP+ <=> 2-Dehydropantoate + NADPH + H+ (R02472, EC 1.1.1.169). Catalysed by 2-dehydropantoate 2-reductase: KPP03845_105748, panE (KPP03845_107036).
4) New starting compound: L-Aspartate => beta-Alanine. L-Aspartate <=> beta-Alanine + CO2 (R00489, EC 4.1.1.11). Catalysed by aspartate 1-decarboxylase: panD (KPP03845_106292).
5) (R)-Pantoate + beta-Alanine => Pantothenate. ATP + (R)-Pantoate + beta-Alanine <=> AMP + Diphosphate + Pantothenate (R02473, EC 6.3.2.1). Catalysed by pantoate--beta-alanine ligase: panC (KPP03845_103495).

## Coenzyme A biosynthesis, pantothenate => CoA (module M00120, complete in this genome)
1) Pantothenate => D-4'-Phosphopantothenate. ATP + Pantothenate <=> ADP + D-4'-Phosphopantothenate (R03018, EC 2.7.1.33). Catalysed by type I pantothenate kinase: coaA (KPP03845_104533); type III pantothenate kinase: coaX (KPP03845_103498).
2) D-4'-Phosphopantothenate => (R)-4'-Phosphopantothenoyl-L-cysteine. CTP + D-4'-Phosphopantothenate + L-Cysteine <=> CMP + Diphosphate + (R)-4'-Phosphopantothenoyl-L-cysteine (R04231, EC 6.3.2.5). Catalysed by phosphopantothenoylcysteine decarboxylase / phosphopantothenate---cysteine ligase: coaBC (KPP03845_101713).
3) (R)-4'-Phosphopantothenoyl-L-cysteine => Pantetheine 4'-phosphate. (R)-4'-Phosphopantothenoyl-L-cysteine <=> Pantetheine 4'-phosphate + CO2 (R03269, EC 4.1.1.36). Catalysed by phosphopantothenoylcysteine decarboxylase / phosphopantothenate---cysteine ligase: coaBC.
4) Pantetheine 4'-phosphate => Dephospho-CoA. ATP + Pantetheine 4'-phosphate <=> Diphosphate + Dephospho-CoA (R03035, EC 2.7.7.3). Catalysed by pantetheine-phosphate adenylyltransferase: coaD (KPP03845_105312).
5) Dephospho-CoA => CoA. ATP + Dephospho-CoA <=> ADP + CoA (R00130, EC 2.7.1.24). Catalysed by dephospho-CoA kinase: coaE (KPP03845_102193).

## Biotin biosynthesis, pimeloyl-ACP/CoA => biotin (module M00123, complete in this genome)
1) Pimeloyl-[acyl-carrier protein] => 8-Amino-7-oxononanoate. Pimeloyl-[acyl-carrier protein] + L-Alanine <=> 8-Amino-7-oxononanoate + Acyl-carrier protein + CO2 (R10124, EC 2.3.1.47). Catalysed by 8-amino-7-oxononanoate synthase: bioF (KPP03845_101467).
2) New starting compound: Pimeloyl-CoA => 8-Amino-7-oxononanoate. Pimeloyl-CoA + L-Alanine <=> 8-Amino-7-oxononanoate + CoA + CO2 (R03210, EC 2.3.1.47). Catalysed by 8-amino-7-oxononanoate synthase: bioF.
3) 8-Amino-7-oxononanoate => 7,8-Diaminononanoate. S-Adenosyl-L-methionine + 8-Amino-7-oxononanoate <=> S-Adenosyl-4-methylthio-2-oxobutanoate + 7,8-Diaminononanoate (R03231, EC 2.6.1.62). Catalysed by adenosylmethionine---8-amino-7-oxononanoate aminotransferase: bioA (KPP03845_101469).
4) 7,8-Diaminononanoate => Dethiobiotin. ATP + 7,8-Diaminononanoate + CO2 <=> ADP + Orthophosphate + Dethiobiotin (R03182, EC 6.3.3.3). Catalysed by dethiobiotin synthetase: bioD (KPP03845_101470).
5) Dethiobiotin => Biotin. Dethiobiotin + Sulfur donor + 2 S-Adenosyl-L-methionine + 2 e- + 2 H+ <=> Biotin + 2 L-Methionine + 2 5'-Deoxyadenosine (R01078, EC 2.8.1.6). Catalysed by biotin synthase: bioB (KPP03845_101468).

## Adenine ribonucleotide biosynthesis, IMP => ADP,ATP (module M00049, complete in this genome)
1) IMP => N6-(1,2-Dicarboxyethyl)-AMP. GTP + IMP + L-Aspartate <=> GDP + Orthophosphate + N6-(1,2-Dicarboxyethyl)-AMP (R01135, EC 6.3.4.4). Catalysed by adenylosuccinate synthase: purA (KPP03845_103678).
2) N6-(1,2-Dicarboxyethyl)-AMP => AMP. N6-(1,2-Dicarboxyethyl)-AMP <=> Fumarate + AMP (R01083, EC 4.3.2.2). Catalysed by adenylosuccinate lyase: purB (KPP03845_101476).
3) AMP => ADP. ATP + AMP <=> 2 ADP (R00127, EC 2.7.4.3). Catalysed by adenylate kinase: adk (KPP03845_104518).
4) ADP => ATP. ATP + NDP <=> ADP + Nucleoside triphosphate (R00331, EC 2.7.4.6). Catalysed by nucleoside-diphosphate kinase: ndkA.

## Lipoic acid biosynthesis, plants and bacteria, octanoyl-ACP => dihydrolipoyl-E2/H (module M00881, complete in this genome)
1) Octanoyl-[acp] => [Lipoyl-carrier protein E2]-N6-octanoyl-L-lysine. Octanoyl-[acp] + Lipoyl-carrier protein E2 <=> [Lipoyl-carrier protein E2]-N6-octanoyl-L-lysine + Acyl-carrier protein (R12427, EC 2.3.1.181). Catalysed by lipoyl(octanoyl) transferase: lipB (KPP03845_102440).
2) [Lipoyl-carrier protein E2]-N6-octanoyl-L-lysine => Enzyme N6-(dihydrolipoyl)lysine. [Lipoyl-carrier protein E2]-N6-octanoyl-L-lysine + [Fe-S] cluster scaffold protein carrying a [4Fe-4S]2+ cluster + 2 S-Adenosyl-L-methionine + 2 Reduced [2Fe-2S] ferredoxin + 8 H+ <=> Enzyme N6-(dihydrolipoyl)lysine + [Fe-S] cluster scaffold protein + 2 Hydrogen sulfide + 4 Fe2+ + 2 L-Methionine + 2 5'-Deoxyadenosine + 2 Oxidized [2Fe-2S] ferredoxin (R12423, EC 2.8.1.8). Catalysed by lipoyl synthase: lipA (KPP03845_102439).
3) From the substrate of step 1: Octanoyl-[acp] => [Glycine cleavage system H]-N6-octanoyl-L-lysine. Octanoyl-[acp] + Glycine cleavage system H <=> [Glycine cleavage system H]-N6-octanoyl-L-lysine + Acyl-carrier protein (R12428, EC 2.3.1.181). Catalysed by lipoyl(octanoyl) transferase: lipB.
4) [Glycine cleavage system H]-N6-octanoyl-L-lysine => Dihydrolipoylprotein. [Glycine cleavage system H]-N6-octanoyl-L-lysine + [Fe-S] cluster scaffold protein carrying a [4Fe-4S]2+ cluster + 2 S-Adenosyl-L-methionine + 2 Reduced [2Fe-2S] ferredoxin + 8 H+ <=> Dihydrolipoylprotein + [Fe-S] cluster scaffold protein + 2 Hydrogen sulfide + 4 Fe2+ + 2 L-Methionine + 2 5'-Deoxyadenosine + 2 Oxidized [2Fe-2S] ferredoxin (R12424, EC 2.8.1.8). Catalysed by lipoyl synthase: lipA.

## Cobalamin biosynthesis, aerobic, uroporphyrinogen III => precorrin 2 => cobyrinate a,c-diamide (module M00925, partly present)
1) Uroporphyrinogen III => Precorrin 2. Reaction R03194 (cysG, nasF), as in step 6 of module M00846.
2) Precorrin 2 => Precorrin 3A. S-Adenosyl-L-methionine + Precorrin 2 <=> S-Adenosyl-L-homocysteine + Precorrin 3A + H+ (R03948, EC 2.1.1.130). Catalysed by precorrin-2 C20-methyltransferase / precorrin-3B C17-methyltransferase: cobIJ (KPP03845_105799).
3) Precorrin 3A => Precorrin 3B. Precorrin 3A + Oxygen + NADH + H+ <=> Precorrin 3B + NAD+ + H2O (R05217, EC 1.14.13.83). Catalysed by precorrin-3B synthase: KPP03845_105797.
4) Precorrin 3B => Precorrin 4. S-Adenosyl-L-methionine + Precorrin 3B <=> S-Adenosyl-L-homocysteine + Precorrin 4 (R05180, EC 2.1.1.131). Catalysed by precorrin-2 C20-methyltransferase / precorrin-3B C17-methyltransferase: cobIJ.
5) Precorrin 4 => Precorrin 5. S-Adenosyl-L-methionine + Precorrin 4 <=> S-Adenosyl-L-homocysteine + Precorrin 5 (R05181, EC 2.1.1.133). Catalysed by precorrin-4/cobalt-precorrin-4 C11-methyltransferase: cobM (KPP03845_105802).
6) Precorrin 5 => Precorrin 6X. Precorrin 6X + Acetate + S-Adenosyl-L-homocysteine <=> Precorrin 5 + S-Adenosyl-L-methionine + H2O (R05219, EC 2.1.1.152). Catalysed by precorrin-6A synthase: KPP03845_106183.
7) Precorrin 6X => Precorrin 6Y. Precorrin 6Y + NADP+ <=> Precorrin 6X + NADPH + H+ (R05150, EC 1.3.1.54). Catalysed by precorrin-6A/cobalt-precorrin-6A reductase: cobK (KPP03845_105801).
8) Precorrin 6Y => Precorrin 8X. 2 S-Adenosyl-L-methionine + Precorrin 6Y <=> 2 S-Adenosyl-L-homocysteine + Precorrin 8X + CO2 (R05149, EC 2.1.1.132). Catalysed by precorrin-6B C5,15-methyltransferase / cobalt-precorrin-6B C5,C15-methyltransferase: cbiET (KPP03845_101798), cobL (KPP03845_105803).
9) Precorrin 8X <=> Hydrogenobyrinate (R05177, EC 5.4.99.61). Catalysed by precorrin-8X/cobalt-precorrin-8 methylmutase: cobH (KPP03845_105798).
10) Hydrogenobyrinate => Hydrogenobyrinate a,c diamide. Hydrogenobyrinate + 2 L-Glutamine + 2 ATP + 2 H2O <=> Hydrogenobyrinate a,c diamide + 2 Orthophosphate + 2 L-Glutamate + 2 ADP (R05224, EC 6.3.5.9). Catalysed by cobyrinic acid a,c-diamide synthase: cobB_3 (KPP03845_102100).
11) Hydrogenobyrinate a,c diamide => Cob(II)yrinate a,c diamide. Hydrogenobyrinate a,c diamide + Cobalt ion + ATP + H2O <=> Cob(II)yrinate a,c diamide + Orthophosphate + ADP + H+ (R05227, EC 6.6.1.2). Catalysed by cobaltochelatase CobN: cobN (KPP03845_105796).

## Riboflavin biosynthesis, plants and bacteria, GTP => riboflavin/FMN/FAD (module M00125, partly present)
1) GTP => 2,5-Diamino-6-(5-phospho-D-ribosylamino)pyrimidin-4(3H)-one. GTP + 4 H2O <=> Formate + 2,5-Diamino-6-(5-phospho-D-ribosylamino)pyrimidin-4(3H)-one + 2 Orthophosphate (R00425, EC 3.5.4.25). Catalysed by GTP cyclohydrolase II: ribA_1 (KPP03845_101311), ribA_3 (KPP03845_106264); 3,4-dihydroxy 2-butanone 4-phosphate synthase / GTP cyclohydrolase II: ribBA (KPP03845_101643).
2) 2,5-Diamino-6-(5-phospho-D-ribosylamino)pyrimidin-4(3H)-one => 5-Amino-6-(5'-phosphoribosylamino)uracil. 2,5-Diamino-6-(5-phospho-D-ribosylamino)pyrimidin-4(3H)-one + H2O <=> 5-Amino-6-(5'-phosphoribosylamino)uracil + Ammonia (R03459, EC 3.5.4.26). Catalysed by diaminohydroxyphosphoribosylaminopyrimidine deaminase / 5-amino-6-(5-phosphoribosylamino)uracil reductase: ribD_1 (KPP03845_101310), ribD_2 (KPP03845_101646).
3) 5-Amino-6-(5'-phosphoribosylamino)uracil => 5-Amino-6-(5'-phospho-D-ribitylamino)uracil. 5-Amino-6-(5'-phospho-D-ribitylamino)uracil + NADP+ <=> 5-Amino-6-(5'-phosphoribosylamino)uracil + NADPH + H+ (R03458, EC 1.1.1.193). Catalysed by diaminohydroxyphosphoribosylaminopyrimidine deaminase / 5-amino-6-(5-phosphoribosylamino)uracil reductase: ribD_1, ribD_2.
4) 5-Amino-6-(5'-phospho-D-ribitylamino)uracil => 5-Amino-6-(1-D-ribitylamino)uracil. Reaction R07280. No gene is listed for this step.
5) New starting compound: D-Ribulose 5-phosphate => L-3,4-Dihydroxybutan-2-one 4-phosphate. D-Ribulose 5-phosphate <=> L-3,4-Dihydroxybutan-2-one 4-phosphate + Formate (R07281, EC 4.1.99.12). Catalysed by 3,4-dihydroxy 2-butanone 4-phosphate synthase / GTP cyclohydrolase II: ribBA.
6) 5-Amino-6-(1-D-ribitylamino)uracil + L-3,4-Dihydroxybutan-2-one 4-phosphate => 6,7-Dimethyl-8-(D-ribityl)lumazine. 5-Amino-6-(1-D-ribitylamino)uracil + L-3,4-Dihydroxybutan-2-one 4-phosphate <=> 6,7-Dimethyl-8-(D-ribityl)lumazine + 2 H2O + Orthophosphate (R04457, EC 2.5.1.78). Catalysed by 6,7-dimethyl-8-ribityllumazine synthase: ribH (KPP03845_101642).
7) 6,7-Dimethyl-8-(D-ribityl)lumazine => Riboflavin. 2 6,7-Dimethyl-8-(D-ribityl)lumazine <=> Riboflavin + 5-Amino-6-(1-D-ribitylamino)uracil (R00066, EC 2.5.1.9). Catalysed by riboflavin synthase: ribE (KPP03845_101645).
8) Riboflavin => FMN. ATP + Riboflavin <=> ADP + FMN (R00549, EC 2.7.1.26). Catalysed by riboflavin kinase / FMN adenylyltransferase: ribF (KPP03845_105418).
9) FMN => FAD. ATP + FMN <=> Diphosphate + FAD (R00161, EC 2.7.7.2). Catalysed by riboflavin kinase / FMN adenylyltransferase: ribF.

## Thiamine biosynthesis, prokaryotes, AIR (+ DXP/glycine) => TMP/TPP (module M00895, partly present)
1) Sulfur-carrier protein => Adenylyl-[sulfur-carrier protein]. Sulfur-carrier protein + ATP <=> Adenylyl-[sulfur-carrier protein] + Diphosphate (R07459, EC 2.7.7.73). Catalysed by sulfur carrier protein ThiS adenylyltransferase: ttuC (KPP03845_100519).
